One subsystem of Acinetobacter_pittii_TG6411_SEED_model (opencobra/COBRA.papers), a genome-scale metabolic model of Acinetobacter pittii TG6411: 15 reactions and 22 genes.
The model file names no subsystems; reactions are grouped by the subsystem or pathway that their identifiers have in BiGG, VMH, KEGG or MetaCyc, so a group may be only a fragment of its pathway.

- NADH + H+ + Dihydrobiopterin ⇌ NAD + Tetrahydrobiopterin in the cytosol_0. 5 6 7 8 tetrahydrobiopterin NAD plus oxidoreductase (EC 1.5.1.34, 1.6.99.7), encoded by B801_RS0100305 or B801_RS0106960.
- NADPH + H+ + Dihydrobiopterin ⇌ NADP + Tetrahydrobiopterin in the cytosol_0. 5 6 7 8 tetrahydrobiopterin NADP plus oxidoreductase (EC 1.5.1.34), encoded by B801_RS0100305 or B801_RS0106960.
- L-Glutamine + Chorismate ⇌ L-Glutamate + ADC in the cytosol_0. chorismate:L-glutamine aminotransferase (EC 2.6.1.85), encoded by B801_RS0101815 or B801_RS0101815 or B801_RS0114515 or WP_017400085.1.
- ATP + L-Glutamate + Dihydropteroate → ADP + Phosphate + H+ + Dihydrofolate in the cytosol_0. 7,8-dihydropteroate:L-glutamate ligase (ADP-forming) (EC 6.3.2.12, 6.3.2.17), encoded by B801_RS0116460 and B801_RS0116460.
- ATP + L-Glutamate + Tetrahydrofolate → ADP + Phosphate + H+ + THF-L-glutamate in the cytosol_0. Tetrahydrofolate:L-glutamate gamma-ligase (ADP-forming) (EC 6.3.2.17), encoded by B801_RS0116460 and B801_RS0116460.
- ADC → Pyruvate + H+ + ABEE in the cytosol_0. 4-amino-4-deoxychorismate pyruvate-lyase (EC 4.1.3.38), encoded by WP_017399253.1 or B801_RS0107350.
- ABEE + 2-Amino-4-hydroxy-6-hydroxymethyl-7-8-dihydropteridinediphosphate → PPi + H+ + Dihydropteroate in the cytosol_0. 2 amino 4 hydroxy 6 hydroxymethyl 7 8 dihydropteridine diphosphate 4 aminobenzoate 2 amino 4 hydroxydihydropteridine 6 methenyltransferase (EC 2.5.1.15), encoded by B801_RS0110725 or WP_017399642.1.
- ABEE + 6-hydroxymethyl dihydropterin ⇌ H2O + Dihydropteroate in the cytosol_0. 2 amino 4 hydroxy 6 hydroxymethyl 7 8 dihydropteridine 4 aminobenzoate 2 amino 4 hydroxydihydropteridine 6 methenyltransferase (EC 2.5.1.15), encoded by B801_RS0110725 or WP_017399642.1.
- H2O + GTP → Formamidopyrimidine nucleoside triphosphate in the cytosol_0. GTP 8 9 hydrolase (EC 3.5.4.16), encoded by B801_RS0101860.
- H2O + Formamidopyrimidine nucleoside triphosphate ⇌ Formate + H+ + 2,5-Diaminopyrimidine nucleoside triphosphate in the cytosol_0. formamidopyrimidine nucleoside triphosphate amidohydrolase (EC 3.5.4.16), encoded by B801_RS0101860.
- 2,5-Diaminopyrimidine nucleoside triphosphate ⇌ 2,5-Diamino-6-(5'-triphosphoryl-3',4'-trihydroxy-2'-oxopentyl)- amino-4-oxopyrimidine in the cytosol_0. 2 5 Diaminopyrimidine nucleoside triphosphate mutase (EC 3.5.4.16), encoded by B801_RS0101860.
- 2,5-Diamino-6-(5'-triphosphoryl-3',4'-trihydroxy-2'-oxopentyl)- amino-4-oxopyrimidine → H2O + 7,8-Dihydroneopterin 3'-triphosphate in the cytosol_0. 2 Amino 4 hydroxy 6 erythro 1 2 3 trihydroxypropyl dihydropteridine triphosphate hydrolase (EC 3.5.4.16), encoded by B801_RS0101860.
- 3 H2O + 7,8-Dihydroneopterin 3'-triphosphate → 3 Phosphate + 3 H+ + Dihydroneopterin in the cytosol_0. 2 Amino 4 hydroxy 6 erythro 1 2 3 trihydroxypropyl dihydropteridine triphosphate phosphohydrolase alkaline optimum (EC 3.1.3.1), encoded by B801_RS19235 or WP_017398797.1 or WP_017399640.1 or B801_RS0103560.
- Dihydroneopterin ⇌ Glycolaldehyde + 6-hydroxymethyl dihydropterin in the cytosol_0. 2 amino 4 hydroxy 6 D erythro 1 2 3 trihydroxypropyl 7 8 dihydropteridine glycolaldehyde lyase (EC 4.1.2.25), encoded by B801_RS0100745 or WP_000338783.1.
- ATP + 6-hydroxymethyl dihydropterin ⇌ AMP + H+ + 2-Amino-4-hydroxy-6-hydroxymethyl-7-8-dihydropteridinediphosphate in the cytosol_0. ATP 2 amino 4 hydroxy 6 hydroxymethyl 7 8 dihydropteridine 6 pyrophosphotransferase (EC 2.7.6.3), encoded by (B801_RS0113395 or WP_017398509.1 or B801_RS0100740 or WP_014208398.1) or WP_005803842.1.

Subsystem: Folate biosynthesis